One subsystem of 525284.18 (emmamglass/PATHGENN), a genome-scale metabolic model of Gardnerella vaginalis ATCC 14019: 3 reactions and 5 genes.
The model file names no subsystems; reactions are grouped by the subsystem or pathway that their identifiers have in BiGG, VMH, KEGG or MetaCyc, so a group may be only a fragment of its pathway.
Gene identifiers with a prefix, such as sanw:G7063_06460, appear to be sequence matches in KEGG and can belong to other species.

1. Udp-N-Acetylmuramoyl-L-Alanyl-D-Glutamate:(L)-Meso-2,6-Diaminoheptanedioate Gamma-Ligase (Adp-Forming), EC 6.3.2.13
   meso-2,6-Diaminopimelate + UDP-N-acetylmuramoyl-L-alanyl-D-glutamate + ATP -> UDP-N-acetylmuramoyl-L-alanyl-D-gamma-glutamyl-meso-2-6-diaminopimelate + ADP + Phosphate + H+  (cytosol)
   Genes: sanw:G7063_06460 or bad:BAD_1085

2. UDP-N-acetylmuramoyl-L-alanyl-D-glutamyl-meso-2,6-diaminopimeloyl-D-alanyl-D-alanine synthetase, EC 6.3.2.10, 6.3.2.15
   Ala-Ala + ATP + UDP-N-acetylmuramoyl-L-alanyl-D-gamma-glutamyl-meso-2-6-diaminopimelate <-> UDP-N-acetylmuramoyl-L-alanyl-D-glutamyl-6-carboxy-L-lysyl-D-alanyl- D-alanine + ADP + Phosphate + H+  (cytosol)
   Genes: gvg:HMPREF0421_20470 or slac:SKTS_14590

3. N-Succinyl-LL-2,6-diaminoheptanedioate amidohydrolase, EC 3.5.1.18
   N-Succinyl-L-2,6-diaminopimelate + H2O <-> LL-2,6-Diaminopimelate + Succinate  (cytosol)
   Genes: sgo:SGO_0459

Genes: sanw:G7063_06460, bad:BAD_1085, gvg:HMPREF0421_20470, slac:SKTS_14590, sgo:SGO_0459

Subsystem: Lysine biosynthesis